Secondary transporters in an organism or community that the file does not name
Subsystem of LC1_DRAFT (liandut/iAL1080_ModelQCer), a genome-scale metabolic model of an organism or community that the file does not name. It holds 8 reactions and 5 genes.
The model file names no subsystems; reactions are grouped by the subsystem or pathway that their identifiers have in BiGG, VMH, KEGG or MetaCyc, so a group may be only a fragment of its pathway.

- 4-aminobenzoate-glutamate [extracellular space] + H+ [extracellular space] -> 4-aminobenzoate-glutamate [cytosol] + H+ [cytosol]. ABG4t2, encoded by EHJ92618_1.
- Cellobiose [extracellular space] + H+ [extracellular space] -> Cellobiose [cytosol] + H+ [cytosol]. CELBt2, encoded by EHJ91538_1.
- Chorismate [extracellular space] + H+ [extracellular space] -> Chorismate [cytosol] + H+ [cytosol]. Chorismate transport inout via proton symport, no gene assigned.
- Beta D-Galactose [extracellular space] + H+ [extracellular space] -> Beta D-Galactose [cytosol] + H+ [cytosol]. GALt2_3, encoded by EHJ91538_1.
- Alpha D-glucose [extracellular space] + H+ [extracellular space] -> Alpha D-glucose [cytosol] + H+ [cytosol]. GLCAt2, encoded by EHJ91538_1.
- H+ [extracellular space] + L-Malate [cytosol] -> H+ [cytosol] + L-Malate [extracellular space]. MALt3r, encoded by EHJ92708_1 or EHJ93386_1.
- H+ [extracellular space] + D-Sorbitol [extracellular space] -> H+ [cytosol] + D-Sorbitol [cytosol]. D sorbitol transport in via proton symport, encoded by EHJ91538_1.
- Sodium [extracellular space] + Phosphate [extracellular space] -> Sodium [cytosol] + Phosphate [cytosol]. Major Facilitator(MFS) TCDB:2.A.1.14.6, encoded by EHJ94350_1.